AGORA2 Campylobacter jejuni jejuni NCTC 11168: Pyrimidine synthesis
Organism: Campylobacter jejuni jejuni NCTC 11168
10 reactions and 12 genes.

1. Carbamoyl-Phosphate Synthase (Glutamine-Hydrolysing), EC 6.3.5.5
   2 ATP + L-glutamine + H2O + Bicarbonate => 2 ADP + Carbamoyl phosphate + L-glutamate + 2 H+ + phosphate  (cytosol)
   Genes: 192222.6.1474_4.peg or 192222.6.272_1.peg

2. aspartate carbamoyltransferase, EC 2.1.3.2
   L-aspartate + Carbamoyl phosphate => N-Carbamoyl-L-aspartate + H+ + phosphate  (cytosol)
   Genes: 192222.6.1080_5.peg

3. Dihydroorotase, EC 3.5.2.3
   (S)-dihydroorotate + H2O <=> N-Carbamoyl-L-aspartate + H+  (cytosol)
   Genes: 192222.6.253_6.peg

4. CTP Synthase (Glutamine), EC 6.3.4.2
   ATP + L-glutamine + H2O + UTP => ADP + CTP + L-glutamate + 2 H+ + phosphate  (cytosol)
   Genes: 192222.6.27_19.peg

5. dihydoorotic acid dehydrogenase (quinone8), EC 1.3.5.2
   (S)-dihydroorotate + Ubiquinone-8 => Orotate + Ubiquinol-8  (cytosol)
   Genes: 192222.6.792_7.peg

6. Orotidine-5-phosphate pyrophosphate phosphoribosyltransferase, EC 2.4.2.10
   Orotate + 5-Phospho-alpha-D-ribose 1-diphosphate => Orotidine 5-phosphate + Diphosphate  (cytosol)
   Genes: 192222.6.227_13.peg

7. Orotidine-5-Phosphate Decarboxylase, EC 4.1.1.23
   H+ + Orotidine 5-phosphate => CO2 + UMP  (cytosol)
   Genes: 192222.6.372_14.peg

8. dihydroorotic acid (menaquinone-8), EC 1.3.5.2
   (S)-dihydroorotate + Menaquinone 8 => Menaquinol 8 + Orotate  (cytosol)
   Genes: 192222.6.792_7.peg

9. (S)-Dihydroorotateoxygen oxidoreductase, EC 1.3.3.1
   (S)-dihydroorotate + O2 => Hydrogen peroxide + Orotate  (cytosol)
   Genes: 192222.29.peg.786

10. yUMP synthetase, EC 4.2.1.70
   alpha-D-Ribose 5-phosphate + uracil <=> H2O + Pseudouridine 5-phosphate  (cytosol)
   Genes: (192222.29.peg.809 and 192222.29.peg.1075) or (192222.29.peg.1252)

Genes: 192222.6.1080_5.peg, 192222.6.1474_4.peg, 192222.6.272_1.peg, 192222.6.27_19.peg, 192222.6.792_7.peg, 192222.29.peg.786, 192222.6.253_6.peg, 192222.6.372_14.peg, 192222.6.227_13.peg, 192222.29.peg.809, 192222.29.peg.1075, 192222.29.peg.1252